Organism: Fusobacterium mortiferum ATCC 9817
Category: Metabolite Pathway / Metabolic
Propagated by homology from SMP0001767

Description:
Phospholipids are membrane components in E. coli. The major phospholipids of E. coli are phosphatidylethanolamine, phosphatidylglycerol, and cardiolipin. All phospholipids contain sn-glycerol-3-phosphate esterified with fatty acids at the sn-1 and sn-2 positions. The reaction starts from a glycerone phosphate (dihydroxyacetone phosphate) produced in glycolysis. The glycerone phosphate is transformed into an sn-glycerol 3-phosphate (glycerol 3 phosphate) by NADPH-driven glycerol-3-phosphate dehydrogenase. sn-Glycerol 3-phosphate is transformed to a 1-acyl-sn-glycerol 3-phosphate (lysophosphatidic acid). This can be achieved by an sn-glycerol-3-phosphate acyltransferase that interacts either with a long-chain acyl-CoA or with an acyl-[acp]. The 1-acyl-sn-glycerol 3-phosphate is transformed into a 1,2-diacyl-sn-glycerol 3-phosphate (phosphatidic acid) through a 1-acylglycerol-3-phosphate O-acyltransferase. This compound is then converted into a CPD-diacylglycerol through a CTP phosphatidate cytididyltransferase. CPD-diacylglycerol can be transformed either into an L-1-phosphatidylserine or an L-1-phosphatidylglycerol-phosphate through a phosphatidylserine synthase or a phosphatidylglycerophosphate synthase, respectively. The L-1-phosphatidylserine transforms into L-1-phosphatidylethanolamine through a phosphatidylserine decarboxylase. On the other hand, L-1-phosphatidylglycerol-phosphate gets transformed into an L-1-phosphatidyl-glycerol through a phosphatidylglycerophosphatase. These 2 products combine to produce a cardiolipin and an ethanolamine. The L-1 phosphatidyl-glycerol can also interact with cardiolipin synthase resulting in a glycerol and a cardiolipin.

Pathway: Phospholipid Biosynthesis CL(10:0/16:1(9Z)/10:0/16:1(9Z)) (SMP0559844)